One subsystem of LPlantarum (Anna-cell/mimeco), a genome-scale metabolic model of an organism or community that the file does not name: 10 reactions and 9 genes.

reaction | equation | compartment | EC | gene rule | PMID
glutamate racemase | L-Glutamate <-> D-Glutamate | cytosol | 5.1.1.3 | WP_003645446.1 | -
UDP-N-acetylmuramoyl-L-alanine:D-glutamate ligase(ADP-forming) | ATP + D-Glutamate + UDP-N-acetylmuramoyl-L-alanine -> Phosphate + H+ + ADP + UDP-N-acetylmuramoyl-L-alanyl-D-glutamate | cytosol | 6.3.2.9 | WP_003644611.1 | -
UDP-N-acetylmuramoyl-L-alanyl-D-glutamate:L-lysine gamma-ligase (ADP-forming) | ATP + L-Lysine + UDP-N-acetylmuramoyl-L-alanyl-D-glutamate -> Phosphate + H+ + ADP + UDP-N-acetylmuramoyl-L-alanyl-D-glutamyl-L-lysine | cytosol | 6.3.2.7 | WP_015825270.1 | -
UDP-N-acetylmuramoyl-L-alanyl-D-glutamyl-L-lysine:alanyl-D-alanine ligase (ADP-forming) | ATP + Ala-Ala + UDP-N-acetylmuramoyl-L-alanyl-D-glutamyl-L-lysine -> Phosphate + H+ + ADP + UDP-N-acetylmuramoyl-L-alanyl-D-glutamyl-L-lysyl-D-alanyl-D-alanine | cytosol | 6.3.2.10 | WP_013355193.1 | -
Phosphoenolpyruvate:UDP-N-acetyl-D-glucosamine 1-carboxyvinyl-transferase | Phosphoenolpyruvate + UDP-N-acetylglucosamine -> Phosphate + UDP-N-acetylglucosamine enolpyruvate | cytosol | 2.5.1.7 | WP_003642050.1 or WP_003644659.1 | -
UDP-N-acetylmuramate:NADP+ oxidoreductase | H+ + NADH + UDP-N-acetylglucosamine enolpyruvate -> NAD + UDP-MurNAc | cytosol | 1.3.1.98, 1.1.1.158 | WP_003641067.1 | -
UDP-N-acetylmuramate:L-alanine ligase (ADP-forming) | ATP + L-Alanine + UDP-MurNAc -> Phosphate + H+ + ADP + UDP-N-acetylmuramoyl-L-alanine | cytosol | 6.3.2.8 | WP_003640259.1 | -
UDP-N-acetylmuramate:NADP+ oxidoreductase | H+ + NADPH + UDP-N-acetylglucosamine enolpyruvate -> NADP + UDP-MurNAc | cytosol | 1.3.1.98, 1.1.1.158 | WP_003641067.1 | -
D-AlanineD-Alanine ligase (ADP-forming) | ATP + 2 D-Alanine -> Phosphate + H+ + ADP + Ala-Ala | cytosol | 6.3.2.4 | WP_003644652.1 | -
UDP-N-acetylmuramoyl-L-alanyl-D-glutamyl-meso-2,6-diaminoheptanedioate:D-alanyl-D-alanine ligase(ADP-forming) | ATP + Ala-Ala + UDP-N-acetylmuramoyl-L-alanyl-D-gamma-glutamyl-meso-2-6-diaminopimelate -> Phosphate + H+ + ADP + UDP-N-acetylmuramoyl-L-alanyl-D-glutamyl-6-carboxy-L-lysyl-D-alanyl- D-alanine | cytosol | 6.3.2.10 | WP_013355193.1 | -

Subsystem: UDP-N-acetylmuramoyl-pentapeptide biosynthesis II (lysine-containing)